Organism: Mus musculus
Category: Metabolic
Propagated by homology from PW041345

## Summary
A triglyceride (TG, triacylglycerol, TAG, or triacylglyceride) is an ester derived from glycerol and three fatty acids. Triglycerides are the main constituents of body fat in humans and other animals, as well as vegetable fat. They are also present in the blood to enable the bidirectional transference of adipose fat and blood glucose from the liver, and are a major component of human skin oils (Wikipedia). De novo biosynthesis of triglycerides is also known as the phosphatidic acid pathway, and it is mainly associated with the liver and adipose tissue. All membrane-localized enzymes are coloured dark green in the image. First, dihydroxyacetone phosphate (or glycerone phosphate) from glycolysis is used by the cytosolic enzyme glycerol-3-phosphate dehydrogenase [NAD(+)] to synthesize sn-glycerol 3-phosphate. Second, the mitochondrial outer membrane enzyme glycerol-3-phosphate acyltransferase esterifies an acyl-group to the sn-1 position of sn-glycerol 3-phosphate to form 1-acyl-sn-glycerol 3-phosphate (lysophosphatidic acid or LPA). The next three steps are localized to the endoplasmic reticulum membrane. The enzyme 1-acyl-sn-glycerol-3-phosphate acyltransferase converts LPA into phosphatidic acid (1,2-diacyl-sn-glycerol 3-phosphate) by esterifying an acyl-group to the sn-2 position of the glycerol backbone. Next, magnesium-dependent phosphatidate phosphatase catalyzes the conversion of phosphatidic acid into diacylglycerol. Last, the enzyme diacylglycerol O-acyltransferase synthesizes triacylglycerol from diacylglycerol and a fatty acyl-CoA.

## Proteins
Diacylglycerol O-acyltransferase 1 (Dgat1, Q9Z2A7); Glycerol-3-phosphate acyltransferase 1, mitochondrial (Gpam, Q61586); Phosphatidate phosphatase LPIN1 (Lpin1, Q91ZP3); 1-acyl-sn-glycerol-3-phosphate acyltransferase beta (Agpat2, Q8K3K7); Glycerol-3-phosphate dehydrogenase [NAD(+)], cytoplasmic (Gpd1, P13707)

## Metabolites
Coenzyme A; DG(i-20:0/i-14:0/0:0); Dihydroxyacetone phosphate; Glycerol 3-phosphate; Hydrogen Ion; Isoeicosanoyl-CoA; Isooctadecanoyl-CoA; Isotetradecanoyl-CoA; LPA(i-20:0/0:0); NAD; NADH; PA(i-20:0/i-14:0); Phosphate; TG(i-20:0/i-14:0/i-18:0); Water

## Reactions
1. NADH + Dihydroxyacetone phosphate + Hydrogen Ion => NAD + Glycerol 3-phosphate; enzyme: Glycerol-3-phosphate dehydrogenase [NAD(+)], cytoplasmic (Gpd1)
2. Isoeicosanoyl-CoA + Glycerol 3-phosphate => Coenzyme A + LPA(i-20:0/0:0); enzyme: Glycerol-3-phosphate acyltransferase 1, mitochondrial (Gpam)
3. Transport: LPA(i-20:0/0:0) [Mitochondrial Outer Membrane] => LPA(i-20:0/0:0) [Endoplasmic Reticulum Membrane]
4. LPA(i-20:0/0:0) + Isotetradecanoyl-CoA => Coenzyme A + PA(i-20:0/i-14:0); enzyme: 1-acyl-sn-glycerol-3-phosphate acyltransferase beta (Agpat2)
5. Water + PA(i-20:0/i-14:0) => Phosphate + DG(i-20:0/i-14:0/0:0); enzyme: Phosphatidate phosphatase LPIN1 (Lpin1)
6. Isooctadecanoyl-CoA + DG(i-20:0/i-14:0/0:0) => Coenzyme A + TG(i-20:0/i-14:0/i-18:0); enzyme: Diacylglycerol O-acyltransferase 1 (Dgat1)

## Linked pathways
Glycolysis via Dihydroxyacetone phosphate

## References
PMID 8944226

Pathway: De Novo Triacylglycerol Biosynthesis TG(i-20:0/i-14:0/i-18:0) (SMP0103906, PW104946)